259.5 (emmamglass/ProbioticsAndWomensHealth), a genome-scale metabolic model of Sphingobacterium thalpophilum: subsystems with one or two reactions
The model file names no subsystems; reactions are grouped by the subsystem or pathway that their identifiers have in BiGG, VMH, KEGG or MetaCyc, so a group may be only a fragment of its pathway.
Gene identifiers with a prefix, such as stha:NCTC11429_02554, appear to be sequence matches in KEGG and can belong to other species.

Ether lipid metabolism
1. Plasmenylethanolamine ethanolamine phosphohydrolase, EC 3.1.4.3
   Plasmenylethanolamine + H2O <=> 1-Alkenyl-2-acylglycerol + H+ + Phosphoethanolamine  (cytosol)
   Genes: stha:NCTC11429_02554 or stha:NCTC11429_01211 or stha:NCTC11429_00763
2. R07385, EC 3.1.4.4
   H2O + Plasmenylethanolamine <=> 2-Acyl-1-(1-alkenyl)-sn-glycero-3-phosphate + H+ + Aminoethanol  (cytosol)
   Genes: dex:HWD60_04795

Butirosin and neomycin biosynthesis
1. FMNH2:NAD+ oxidoreductase, EC 1.5.1.-, 1.5.1.29, 1.5.1.39
   FMNH2 + NAD <=> FMN + NADH + H+  (cytosol)
   Genes: ljf:FI9785_1677 or lje:BUE77_07800 or lhv:lhe_0345
2. FMN reductase, EC 1.5.1.-, 1.5.1.29, 1.5.1.38
   NADPH + FMN + H+ <=> NADP + FMNH2  (cytosol)
   Genes: arh:AHiyo8_35660 or sci:B446_31610 or chon:NIES4102_12390

Glycosphingolipid biosynthesis - ganglio series
1. N-Acetyl-D-galactosaminyl-(N-acetylneuraminyl)-D-galactosyl-D- glucosylceramide N-acetylhexosaminohydrolase, EC 3.2.1.52
   GM2 + H2O <=> N-Acetyl-beta-D-galactosamine + GM3  (cytosol)
   Genes: fbe:FF125_09250 or gdj:Gdia_1396 or mrub:DEO27_011505 or fgg:FSB75_00750 or stha:NCTC11429_01225 or stha:NCTC11429_01499 or stha:NCTC11429_00879 or stha:NCTC11429_00936 or erm:EYR00_13265 or phe:Phep_1388 or acto:C3V41_11165

lactose degradation II
1. 3-Ketolactose Hydrolase, EC 3.2.1.23
   3-Ketolactose + H2O <=> 3-Keto-beta-D-galactose + beta-D-Glucose  (cytosol)
   Genes: hhy:Halhy_4898 or stha:NCTC11429_02775 or stha:NCTC11429_02110 or alus:STSP2_02529 or orh:Ornrh_0591 or vhl:BME96_15610 or orh:Ornrh_0527 or dori:FH5T_15250 or ttj:TTHB032 or coc:Coch_1011 or vbh:CMV30_05015 or stha:NCTC11429_02125 or pms:KNP414_06207 or stha:NCTC11429_02377 or psn:Pedsa_3402 or tth:TT_P0220 or stha:NCTC11429_00919 or alus:STSP2_02465 or stha:NCTC11429_05275 or thq:T2812B_08710 or stha:NCTC11429_02155 or stha:NCTC11429_02090 or vbc:C5Q97_08655 or stha:NCTC11429_01228 or lrs:PX52LOC_03356

L-lysine degradation VI
1. L-Lysine:2-oxoglutarate 6-aminotransferase, EC 2.6.1.36
   L-Lysine + 2-Oxoglutarate <=> 2-Aminoadipate 6-semialdehyde + L-Glutamate  (cytosol)
   Genes: stha:NCTC11429_00947

Penicillin and cephalosporin biosynthesis
1. Cephalosporin-C acetylhdrolase, EC 3.1.1.41
   Cephalosporin C + H2O <=> Deacetylcephalosporin C + Acetate + H+  (cytosol)
   Genes: marf:CJ739_1188 or stha:NCTC11429_04415 or scd:Spica_1009

N-Glycan biosynthesis
1. GDPmannose:dolichyl-phosphate O-beta-D-mannosyltransferase, EC 2.4.1.83
   Dolichyl phosphate + H+ + GDP-mannose <=> Dolichyl phosphate D-mannose + GDP  (cytosol)
   Genes: fsi:Flexsi_0267 or stha:NCTC11429_04486

Puromycin biosynthesis
1. R05677
   N-Acetylpuromycin + H2O <=> Puromycin + Acetate  (cytosol)
   Genes: ag:CAA63158

Biosynthesis of type II polyketide backbone
1. R09259
   3,5,7,9,11,13,15-Heptaoxo-hexadecanoyl-[acp] <=> 7,9,12-Octaketide intermediate 1  (cytosol)
   Genes: kphy:AOZ06_32105

dTDP-3-acetamido-alpha-D-fucose biosynthesis
1. Dtdp-4-Dehydro-6-Deoxy-Alpha-D-Glucopyranose:Dtdp-3-Dehydro-6-Deoxy-Alpha-D-Galactopyranose Isomerase, EC 5.3.2.3
   dTDP-4-oxo-6-deoxy-D-glucose <=> TDP-3-keto-6-deoxy--alphaD-galactose  (cytosol)
   Genes: ag:AAS55720
2. Dtdp-3-Amino-3,6-Dideoxy-Alpha-D-Galactopyranose:2-Oxoglutarate Aminotransferase, EC 2.6.1.90
   dTDP-3-amino-3,6-dideoxy-alpha-D-galactopyranose + 2-Oxoglutarate <=> TDP-3-keto-6-deoxy--alphaD-galactose + L-Glutamate  (cytosol)
   Genes: ag:AAS55722

Primary bile acid biosynthesis
1. 3alpha,7alpha-dihydroxy-5beta-cholestanoyl-CoA 25-epimerase, EC 5.1.99.4
   (25R)-3alpha,7alpha-Dihydroxy-5beta-cholestanoyl-CoA <=> (25S)-3alpha,7alpha-Dihydroxy-5beta-cholestanoyl-CoA  (cytosol)
   Genes: hch:HCH_04632
2. 3alpha,7alpha,12alpha-trihydroxy-5beta-cholestan-26-oyl-CoA25-epimerase, EC 5.1.99.4
   (25R)-3alpha,7alpha,12alpha-Trihydroxy-5beta-cholestan-26-oyl-CoA <=> (25S)-3alpha,7alpha,12alpha-Trihydroxy-5beta-cholestan-26-oyl-CoA  (cytosol)
   Genes: hch:HCH_04632

Steroid degradation
1. 5-androstene-3,17-dione delta5-delta4-isomerase, EC 5.3.3.1
   5-Androstene-3,17-dione <=> Androstenedione  (cytosol)
   Genes: hne:HNE_1461
2. 3-Hydroxy-9,10-Secoandrosta-1,3,5(10)-Triene-9,17-Dione,Fmnh2:Oxygen Oxidoreductase, EC 1.14.14.12
   3-HSA + O2 + FMNH2 => 3,4-Dihydroxy-9,10-secoandrosta-1,3,5(10)-triene-9,17-dione + H2O + FMN  (cytosol)
   Genes: tsa:AciPR4_0442

cyanate degradation
1. Carbonic acid hydro-lyase, EC 4.2.1.1
   H2CO3 + H+ <=> H2O + CO2  (cytosol)
   Genes: dar:Daro_0099 or scn:Solca_1877 or stha:NCTC11429_01966 or alg:AQULUS_11450

pyruvate fermentation to acetate and lactate I
1. Pyruvate Dehydrogenase, EC 1.2.1.-, 1.2.1.M10, 1.2.4.1
   NAD + CoA + Pyruvate <=> NADH + CO2 + Acetyl-CoA  (cytosol)
   Genes: stha:NCTC11429_00777 or stha:NCTC11429_01070 or stha:NCTC11429_01600 or nag:AArcMg_1569 or stha:NCTC11429_00774 or stha:NCTC11429_01069

superpathway of cytosolic glycolysis (plants), pyruvate dehydrogenase and TCA cycle
1. 2-Oxoglutarate dehydrogenase complex, EC 1.2.1.M9, 1.2.4.2, 1.8.1.4
   NAD + CoA + 2-Oxoglutarate <=> Succinyl-CoA + NADH + CO2  (cytosol)
   Genes: stha:NCTC11429_00777 or stha:NCTC11429_02652 or stha:NCTC11429_02530 or stha:NCTC11429_02529 or stha:NCTC11429_00774

Carbon fixation in photosynthetic organisms
1. Transketolase, Putative, EC 2.2.1.1
   D-fructose-6-phosphate + Glyceraldehyde3-phosphate <=> D-Xylulose5-phosphate + D-Erythrose4-phosphate  (cytosol)
   Genes: apv:Apar_0129 or stha:NCTC11429_02429 or stha:NCTC11429_02428
2. Sedoheptulose 1,7-Bisphosphate D-Glyceraldehyde-3-Phosphate-Lyase, EC 4.1.2.-, 4.1.2.13
   D-Erythrose4-phosphate + Glycerone-phosphate <=> Sedoheptulose 1,7-bisphosphate  (cytosol)
   Genes: stha:NCTC11429_02721 or stha:NCTC11429_02601

base-degraded thiamine salvage
1. 4-amino-5-aminomethyl-2-methylpyrimidine aminohydrolase, EC 3.5.99.2
   NH3 + Toxopyrimidine => (4-amino-2-methylpyrimidin-5-yl)methanaminium + H2O + H+  (cytosol)
   Genes: stha:NCTC11429_05129

beta-alanine biosynthesis II
1. Propionate--Coa Ligase, EC 6.2.1.1, 6.2.1.17
   ATP + CoA + Propionate => Propionyl-CoA + PPi + AMP + H+  (cytosol)
   Genes: stha:NCTC11429_02228

enterobacterial common antigen biosynthesis
1. Udp-N-Acetyl-D-Glucosamine:Undecaprenyl-Phosphate N-Acetyl-D-Glucosamine Phosphotransferase, EC 2.7.8.33
   UDP-N-acetylglucosamine + Undecaprenylphosphate <=> Undecaprenyl diphospho N-acetyl-glucosamine + UMP  (cytosol)
   Genes: gur:Gura_3046 or smiz:4412673_03816 or ffa:FFWV33_16615

S-methyl-5'-thioadenosine degradation III
1. S-Methyl-5'-Thioadenosine Amidohydrolase, EC 3.5.4.31
   H2O + H+ + 5-Methylthioadenosine <=> 5'-Deoxy-5'-methylthioinosine + NH3  (cytosol)
   Genes: stha:NCTC11429_02845 or stha:NCTC11429_02870 or cap:CLDAP_00540

molybdenum cofactor biosynthesis
1. ATP:molybdopterin adenylyltransferase, EC 2.7.7.75
   Molybdopterin + ATP <=> 5'-O-{[({[(5aR,8R,9aR)-2-amino-4-oxo-6-sulfanyl-7-sulfido-3,5,5a,8,9a,10-hexahydro-4H-pyrano[3,2-g]pteridin-8-yl]methoxy}phosphinato)oxy]phosphinato}adenosine + PPi  (cytosol)
   Genes: toc:Toce_0276
2. Adenylyl-Molybdopterin:Molybdate Molybdate Transferase (Amp-Forming), EC 2.10.1.1
   Molybdate + H+ + 5'-O-{[({[(5aR,8R,9aR)-2-amino-4-oxo-6-sulfanyl-7-sulfido-3,5,5a,8,9a,10-hexahydro-4H-pyrano[3,2-g]pteridin-8-yl]methoxy}phosphinato)oxy]phosphinato}adenosine <=> Mo-molybdopterin + H2O + AMP  (cytosol)
   Genes: stha:NCTC11429_03977 or iva:Isova_2221 or aai:AARI_04680 or fpl:Ferp_1948

Biosynthesis of ansamycins
1. rxn04442, EC 5.3.1.-
   Kanosamine 6-phosphate <=> Aminofructose 6-phosphate  (cytosol)
   Genes: stha:NCTC11429_02132
2. 1-deoxy-1-imino-D-erythrose 4-phosphate synthase, EC 2.2.1.1
   ribose-5-phosphate + Aminofructose 6-phosphate <=> Iminoerythrose 4-phosphate + Sedoheptulose7-phosphate  (cytosol)
   Genes: apv:Apar_0129 or stha:NCTC11429_02429 or stha:NCTC11429_02428

superpathway of seleno-compound metabolism
1. O3-Acetyl-L-serine acetate-lyase (adding hydrogen sulfide), EC 2.5.1.47
   O-Acetyl-L-serine + Selenide <=> Selenocysteine + Acetate  (cytosol)
   Genes: stha:NCTC11429_03490 or pfla:Pflav_073950

C5-Branched dibasic acid metabolism
1. Itaconate--CoA ligase (ADP-forming), EC 6.2.1.5
   Itaconate + ATP + CoA <=> Itaconyl-CoA + ADP + Phosphate  (cytosol)
   Genes: stha:NCTC11429_00782 or stha:NCTC11429_00649

Kdo transfer to lipid IVA III (Chlamydia)
1. Cmp-3-Deoxy-D-Manno-Oct-2-Ulosonate:(Kdo)2-Lipid Iva 3-Deoxy-D-Manno-Oct-2-Ulosonate Transferase [(2->8) Glycosidic Bond-Forming], EC 2.4.99.14
   CMP-KDO + kdo2-lipid iva <=> Kdo3-lipid IVA + CMP + H+  (cytosol)
   Genes: stha:NCTC11429_01159 or hor:Hore_18890

Polyketide sugar unit biosynthesis
1. dTDP-4-amino-4,6-dideoxy-D-glucose:2-oxoglutarate aminotransferase, EC 2.6.1.33
   dTDP-4-amino-4,6-dideoxy-D-glucose + 2-Oxoglutarate <=> L-Glutamate + dTDP-4-oxo-6-deoxy-D-glucose  (cytosol)
   Genes: she:Shewmr4_1321
2. dTDP-4-oxo-2,6-dideoxy-D-glucose:NADP+ 3-oxidoreductase, EC 1.1.1.-
   dTDP-3,4-dioxo-2,6-dideoxy-D-glucose + NADPH + H+ <=> dTDP-4-oxo-2,6-dideoxy-D-glucose + NADP  (cytosol)
   Genes: pmq:PM3016_4486

Biosynthesis of siderophore group nonribosomal peptides
1. Isochorismate Pyruvate-Lyase (Salicylate-Forming), EC 4.2.99.21
   Isochorismate => SALC + Pyruvate  (cytosol)
   Genes: stha:NCTC11429_01109

unsaturated, even numbered fatty acid beta-oxidation
1. Atech2, EC 4.2.1.119, 4.2.1.17, 4.2.1.55
   3-Hydroxybutanoyl-CoA <=> H2O + Crotonyl-CoA  (cytosol)
   Genes: dex:HWD60_13890

Synthesis and degradation of ketone bodies
1. Hydroxymethylglutaryl Coenzyme A Lyase, EC 4.1.3.4
   HMG-CoA => Acetyl-CoA + Acetoacetate  (cytosol)
   Genes: stha:NCTC11429_05045

Flavone and flavonol biosynthesis
1. beta-D-glucuronoside glucuronosohydrolase, EC 3.2.1.31
   Luteolin 7-O-[beta-D-glucuronosyl-(1->2)-beta-D-glucuronide]-4'-O-beta-D- glucuronide + H2O <=> Luteolin 7-O-beta-D-diglucuronide + beta-D-Glucuronic acid  (cytosol)
   Genes: apel:CA267_004915 or stha:NCTC11429_03617 or stha:NCTC11429_02785

Dioxin degradation
1. Salicylate Nadh Oxygen Oxidoreductase 1 Hydroxylating Decarboxylating, EC 1.14.13.1
   NADH + O2 + 2 H+ + SALC => H2O + NAD + CO2 + Catechol  (cytosol)
   Genes: aori:SD37_31130

D-Alanine metabolism
1. ALAR, EC 5.1.1.1
   L-Alanine <=> D-Alanine  (cytosol)
   Genes: aps:CFPG_122
2. ALAALAr, EC 6.3.2.4
   ATP + 2 D-Alanine => ADP + Phosphate + H+ + Ala-Ala  (cytosol)
   Genes: hhy:Halhy_2387 or stha:NCTC11429_02701

nylon-6 oligomer degradation
1. N-(6-Aminohexanoyl)-6-aminohexanoate amidohydrolase, EC 3.5.1.46
   N-(6-Aminohexanoyl)-6-aminohexanoate + H2O <=> 2 Epsilcapramine  (cytosol)
   Genes: ag:BAA05087

citrate lyase activation
1. Atp:3'-Dephospho-Coa 5-Triphosphoribosyltransferase, EC 2.4.2.52, 2.7.8.25
   ATP + Dephospho-CoA <=> 2'-(5''-triphosphoribosyl)-3'-dephospho-CoA + Adenine  (cytosol)
   Genes: auh:AWM75_07060

Aminoacyl-tRNA biosynthesis
1. Glu-Trna(Gln):L-Glutamine Amido-Ligase(Adp-Forming), EC 6.3.5.7
   Glu-tRNA(Gln) + H2O + ATP + L-Glutamine <=> Gln-tRNA(Gln) + ADP + Phosphate + L-Glutamate + H+  (cytosol)
   Genes: era:ERE_19120
2. Asp-tRNA(Asn):L-glutamine amido-ligase (ADP-forming), EC 6.3.5.6
   Asn-tRNA(Asn) + ADP + Phosphate + L-Glutamate + 2 H+ <=> Asp-tRNA(Asn) + H2O + ATP + L-Glutamine  (cytosol)
   Genes: era:ERE_19120

superpathway of (Kdo)2-lipid A biosynthesis
1. D-Arabinose-5-Phosphate Aldose-Ketose-Isomerase, EC 5.3.1.13
   D-Ribulose5-phosphate <=> D-Arabinose5-phosphate  (cytosol)
   Genes: stha:NCTC11429_04718

Ethylbenzene degradation
1. R05506, EC 2.3.1.-, 2.3.1.16
   Benzoyl acetyl-CoA + CoA <=> Benzoyl-CoA + Acetyl-CoA  (cytosol)
   Genes: stha:NCTC11429_01984

L-leucine degradation I
1. 4-Methyl-2-Oxopentanoate:Nad+ Oxidoreductase (Coa-Mehtylpropanoylating), EC 1.2.1.25
   NAD + CoA + 4MOP <=> Isovaleryl-CoA + NADH + CO2  (cytosol)

iron reduction and absorption
1. RXN-9458.ce
   2 Fe2+ [extracellular] <=> 2 Fe2+ [cytosol]

anaerobic aromatic compound degradation (Thauera aromatica)
1. phenylacetyl-CoA dehydrogenase, EC 1.17.5.1
   H2O + Phenylacetyl-CoA + 2 Ubiquinone-8 => Phenylglyoxylyl-CoA + 2 Ubiquinol-8  (cytosol)

nitrite-dependent anaerobic methane oxidation
1. R09996
   2 NO <=> O2 + N2  (cytosol)